gapfilled_cpd00048_c0 (C-CoMP-STC/GEM-mit1002): Pantothenate and CoA biosynthesis
Organism: an organism or community that the file does not name
15 reactions and 12 genes.
The model file names no subsystems; reactions are grouped by the subsystem or pathway that their identifiers have in BiGG, VMH, KEGG or MetaCyc, so a group may be only a fragment of its pathway.

1. ATP:pantothenate 4'-phosphotransferase (rxn12510_c0), EC 2.7.1.33
   ATP + PAN -> ADP + H+ + 4-phosphopantothenate  (cytosol)
   Genes: 3422

2. (R)-4'-Phosphopantothenate:L-cysteine ligase (rxn09177_c0), EC 6.3.2.5
   CTP + L-Cysteine + 4-phosphopantothenate -> PPi + CMP + 2 H+ + (R)-4'-Phosphopantothenoyl-L-cysteine  (cytosol)
   Genes: 44

3. N-[(R)-4'-Phosphopantothenoyl]-L-cysteine carboxy-lyase (rxn02341_c0), EC 4.1.1.36
   H+ + (R)-4'-Phosphopantothenoyl-L-cysteine -> CO2 + Phosphopantetheine  (cytosol)
   Genes: 44

4. ATP:pantetheine-4'-phosphate adenylyltransferase (rxn02175_c0), EC 2.7.7.3
   ATP + Phosphopantetheine -> PPi + Dephospho-CoA  (cytosol)
   Genes: 54

5. ATP:dephospho-CoA 3'-phosphotransferase (rxn00100_c0), EC 2.7.1.24
   ATP + Dephospho-CoA -> ADP + CoA + H+  (cytosol)
   Genes: 2909

6. (R)-4'-Phosphopantothenate:L-cysteine ligase (rxn12512_c0), EC 6.3.2.5, 6.3.2.51
   ATP + L-Cysteine + 4-phosphopantothenate -> PPi + AMP + 2 H+ + (R)-4'-Phosphopantothenoyl-L-cysteine  (cytosol)
   Genes: 44

7. ATP:pantothenate 4'-phosphotransferase (rxn03047_c0), EC 2.7.1.33
   ATP + N-Pantothenoylcysteine -> ADP + H+ + (R)-4'-Phosphopantothenoyl-L-cysteine  (cytosol)
   Genes: 3422

8. (R)-Pantoate:NADP+ 2-oxidoreductase (rxn01790_c0), EC 1.1.1.169
   NADP + Pantoate <-> NADPH + H+ + 2-Dehydropantoate  (cytosol)
   Genes: 1304 or 1183 or 1998

9. 5,10-Methylenetetrahydrofolate:3-methyl-2-oxobutanoate hydroxymethyltransferase (rxn00912_c0), EC 2.1.2.11
   H2O + 3-Methyl-2-oxobutanoate + 5-10-Methylenetetrahydrofolate <-> Tetrahydrofolate + 2-Dehydropantoate  (cytosol)
   Genes: 3573

10. ATP:pantothenate 4'-phosphotransferase (rxn02128_c0), EC 2.7.1.33, 2.7.1.34
   ATP + Pantetheine -> ADP + H+ + Phosphopantetheine  (cytosol)
   Genes: 3422

11. pyruvate:pyruvate acetaldehydetransferase (decarboxylating) (rxn00003_c0), EC 2.2.1.6
   2 Pyruvate + H+ -> CO2 + ALCTT  (cytosol)

12. 2,3-Dihydroxy-3-methylbutanoate:NADP+ oxidoreductase (isomerizing) (rxn02186_c0), EC 1.1.1.86
   NADPH + H+ + ALCTT <-> NADP + 2,3-Dihydroxy-isovalerate  (cytosol)
   Genes: 3924

13. 2,3-Dihydroxy-3-methylbutanoate hydro-lyase (rxn00898_c0), EC 4.2.1.9
   2,3-Dihydroxy-isovalerate -> H2O + 3-Methyl-2-oxobutanoate  (cytosol)
   Genes: 3920

14. [Acyl-carrier-protein] 4'-pantetheine-phosphohydrolase (rxn06022_c0), EC 3.1.4.14
   H2O + ACP -> 2 H+ + Phosphopantetheine + apo-ACP  (cytosol)
   Genes: 2434

15. CoA:apo-[acyl-carrier-protein] pantetheinephosphotransferase (rxn06023_c0), EC 2.7.8.-, 2.7.8.7
   CoA + apo-ACP <-> Adenosine 3-5-bisphosphate + ACP  (cytosol)
   Genes: 772

Genes: 44, 3920, 2909, 54, 2434, 772, 3422, 1304, 1183, 1998, 3573, 3924